# Carbon metabolism - Roseobacter denitrificans
KEGG pathway rde01200
Organism: Roseobacter denitrificans (Prokaryotes > Bacteria > Alphaproteobacteria > Roseobacter)
The steps and any description are KEGG's general ones. This genome's genes are matched to them by orthology.
Class: Pathway map

Carbon metabolism is the most basic aspect of life. This map presents an overall view of central carbon metabolism, where the number of carbons is shown for each compound denoted by a circle, excluding a cofactor (CoA, CoM, THF, or THMPT) that is replaced by an asterisk. The map contains carbon utilization pathways of glycolysis (map00010), pentose phosphate pathway (map00030), and citrate cycle (map00020), and six known carbon fixation pathways (map00710 and map00720) as well as some pathways of methane metabolism (map00680). The six carbon fixation pathways are: (1) reductive pentose phosphate cycle (Calvin cycle) in plants and cyanobacteria that perform oxygenic photosynthesis, (2) reductive citrate cycle in photosynthetic green sulfur bacteria and some chemolithoautotrophs, (3) 3-hydroxypropionate bi-cycle in photosynthetic green nonsulfur bacteria, two variants of 4-hydroxybutyrate pathways in Crenarchaeota called (4) hydroxypropionate-hydroxybutyrate cycle and (5) dicarboxylate-hydroxybutyrate cycle, and (6) reductive acetyl-CoA pathway in methanogenic bacteria.

## Ethylmalonyl pathway (module M00373, complete in this genome)
(1) Acetyl-CoA <=> Acetoacetyl-CoA. 2 Acetyl-CoA <=> CoA + Acetoacetyl-CoA (R00238, EC 2.3.1.9). Catalysed by acetyl-CoA C-acetyltransferase: RD1_0025, bktB (RD1_0201), phbA (RD1_3394), fadA (RD1_3972).
(2) Acetoacetyl-CoA <=> (R)-3-Hydroxybutanoyl-CoA. (R)-3-Hydroxybutanoyl-CoA + NADP+ <=> Acetoacetyl-CoA + NADPH + H+ (R01977, EC 1.1.1.36). Catalysed by acetoacetyl-CoA reductase: phbB (RD1_3395).
(3) (R)-3-Hydroxybutanoyl-CoA <=> Crotonoyl-CoA. (R)-3-Hydroxybutanoyl-CoA <=> Crotonoyl-CoA + H2O (R03027, EC 4.2.1.55). Catalysed by 3-hydroxybutyryl-CoA dehydratase: RD1_0507, RD1_3522.
(4) Crotonoyl-CoA => (2S)-Ethylmalonyl-CoA. (2S)-Ethylmalonyl-CoA + NADP+ <=> Crotonoyl-CoA + CO2 + NADPH + H+ (R09291, EC 1.3.1.85). Catalysed by crotonyl-CoA carboxylase/reductase: ccrA (RD1_1637).
(5) (2S)-Ethylmalonyl-CoA <=> (2R)-Ethylmalonyl-CoA (R09979, EC 5.1.99.1). Catalysed by methylmalonyl-CoA/ethylmalonyl-CoA epimerase: RD1_1179.
(6) (2R)-Ethylmalonyl-CoA <=> (2S)-Methylsuccinyl-CoA (R09292, EC 5.4.99.63). Catalysed by ethylmalonyl-CoA mutase: mutB (RD1_1635).
(7) (2S)-Methylsuccinyl-CoA => 2-Methylfumaryl-CoA. (2S)-Methylsuccinyl-CoA + Electron-transferring flavoprotein <=> 2-Methylfumaryl-CoA + Reduced electron-transferring flavoprotein (R09293, EC 1.3.8.12). Catalysed by (2S)-methylsuccinyl-CoA dehydrogenase: ibd2 (RD1_1372).
(8) 2-Methylfumaryl-CoA <=> L-erythro-3-Methylmalyl-CoA. L-erythro-3-Methylmalyl-CoA <=> 2-Methylfumaryl-CoA + H2O (R05076, EC 4.2.1.148). Catalysed by 2-methylfumaryl-CoA hydratase: RD1_1623.
(9) L-erythro-3-Methylmalyl-CoA <=> Propanoyl-CoA + Glyoxylate. Propanoyl-CoA + Glyoxylate <=> L-erythro-3-Methylmalyl-CoA (R00934, EC 4.1.3.24). Catalysed by malyl-CoA/(S)-citramalyl-CoA lyase: citE (RD1_1001), mclA (RD1_1160), mclA (RD1_4242).
(10) Glyoxylate <=> L-Malyl-CoA. L-Malyl-CoA <=> Acetyl-CoA + Glyoxylate (R00473, EC 4.1.3.24). Catalysed by malyl-CoA/(S)-citramalyl-CoA lyase: citE, mclA.
(11) L-Malyl-CoA => (S)-Malate. L-Malyl-CoA + H2O <=> (S)-Malate + CoA (R10612, EC 3.1.2.30). Catalysed by (3S)-malyl-CoA thioesterase: citE (RD1_1620).
(12) From the product of step 9: Propanoyl-CoA => (S)-Methylmalonyl-CoA. ATP + Propanoyl-CoA + HCO3- <=> ADP + Orthophosphate + (S)-Methylmalonyl-CoA (R01859, EC 6.4.1.3). Catalysed by propionyl-CoA carboxylase alpha subunit: pccA (RD1_2032); propionyl-CoA carboxylase beta subunit: pccB (RD1_2028).
(13) (S)-Methylmalonyl-CoA => (R)-Methylmalonyl-CoA. (R)-Methylmalonyl-CoA <=> (S)-Methylmalonyl-CoA (R02765, EC 5.1.99.1). Catalysed by methylmalonyl-CoA/ethylmalonyl-CoA epimerase: RD1_1179.
(14) (R)-Methylmalonyl-CoA <=> Succinyl-CoA (R00833, EC 5.4.99.2). Catalysed by methylmalonyl-CoA mutase: mutA (RD1_2035).

## Citrate cycle (TCA cycle, Krebs cycle) (module M00009, complete in this genome)
(1) Acetyl-CoA + Oxaloacetate <=> Citrate. Citrate + CoA <=> Acetyl-CoA + H2O + Oxaloacetate (R00351, EC 2.3.3.1). Catalysed by citrate synthase: gltA (RD1_3219).
(2) Citrate => Isocitrate. Citrate <=> cis-Aconitate + H2O (R01325, EC 4.2.1.3). Catalysed by aconitate hydratase: acnA (RD1_2555). Then: Isocitrate <=> cis-Aconitate + H2O (R01900, EC 4.2.1.3). Catalysed by aconitate hydratase: acnA. Alternatively: Citrate <=> Isocitrate (R01324, EC 4.2.1.3). Catalysed by aconitate hydratase: acnA.
(3) Isocitrate => 2-Oxoglutarate. Isocitrate + NADP+ <=> Oxalosuccinate + NADPH + H+ (R01899, EC 1.1.1.42). Catalysed by isocitrate dehydrogenase: icd (RD1_2204), icd (RD1_2704). Then: Oxalosuccinate <=> 2-Oxoglutarate + CO2 (R00268, EC 1.1.1.42). Catalysed by isocitrate dehydrogenase: icd. Alternatively: Isocitrate + NADP+ <=> 2-Oxoglutarate + CO2 + NADPH + H+ (R00267, EC 1.1.1.42). Catalysed by isocitrate dehydrogenase: icd.
(4) 2-Oxoglutarate + Enzyme N6-(lipoyl)lysine => [Dihydrolipoyllysine-residue succinyltransferase] S-succinyldihydrolipoyllysine. 2-Oxoglutarate + Thiamin diphosphate <=> 3-Carboxy-1-hydroxypropyl-ThPP + CO2 (R00621, EC 1.2.4.2). Catalysed by 2-oxoglutarate dehydrogenase E1 component: sucA (RD1_1609). Then: 3-Carboxy-1-hydroxypropyl-ThPP + Enzyme N6-(lipoyl)lysine <=> [Dihydrolipoyllysine-residue succinyltransferase] S-succinyldihydrolipoyllysine + Thiamin diphosphate (R03316, EC 1.2.4.2). Catalysed by 2-oxoglutarate dehydrogenase E1 component: sucA. Alternatively: 2-Oxoglutarate + Enzyme N6-(lipoyl)lysine <=> [Dihydrolipoyllysine-residue succinyltransferase] S-succinyldihydrolipoyllysine + CO2 (R01700, EC 1.2.4.2). Catalysed by 2-oxoglutarate dehydrogenase E1 component: sucA.
(5) [Dihydrolipoyllysine-residue succinyltransferase] S-succinyldihydrolipoyllysine => Succinyl-CoA + Enzyme N6-(dihydrolipoyl)lysine. Succinyl-CoA + Enzyme N6-(dihydrolipoyl)lysine <=> CoA + [Dihydrolipoyllysine-residue succinyltransferase] S-succinyldihydrolipoyllysine (R02570, EC 2.3.1.61). Catalysed by 2-oxoglutarate dehydrogenase E2 component (dihydrolipoamide succinyltransferase): sucB (RD1_1608).
(6) Enzyme N6-(dihydrolipoyl)lysine => Enzyme N6-(lipoyl)lysine. Enzyme N6-(dihydrolipoyl)lysine + NAD+ <=> Enzyme N6-(lipoyl)lysine + NADH + H+ (R07618, EC 1.8.1.4). Catalysed by dihydrolipoyl dehydrogenase: lpdA (RD1_1603), lpdA (RD1_2995), RD1_3670.
(7) Succinyl-CoA <=> Succinate. ATP + Succinate + CoA <=> ADP + Orthophosphate + Succinyl-CoA (R00405, EC 6.2.1.5). Catalysed by succinyl-CoA synthetase alpha subunit: sucD (RD1_1611); succinyl-CoA synthetase beta subunit: sucC (RD1_1615), mtkA (RD1_4245).
(8) Succinate <=> Fumarate. Quinone + Succinate <=> Hydroquinone + Fumarate (R02164, EC 1.3.5.1). Catalysed by succinate dehydrogenase flavoprotein subunit: sdhA (RD1_1628); succinate dehydrogenase iron-sulfur subunit: sdhB (RD1_1630); succinate dehydrogenase cytochrome b subunit: sdhC (RD1_1626); succinate dehydrogenase membrane anchor subunit: sdhD (RD1_1627).
(9) Fumarate <=> (S)-Malate. (S)-Malate <=> Fumarate + H2O (R01082, EC 4.2.1.2). Catalysed by fumarate hydratase, class II: fumC (RD1_2273).
(10) (S)-Malate <=> Oxaloacetate. (S)-Malate + NAD+ <=> Oxaloacetate + NADH + H+ (R00342, EC 1.1.1.37). Catalysed by malate dehydrogenase: mdh (RD1_1617).

## Glycolysis, core module involving three-carbon compounds (module M00002, complete in this genome)
(1) Glycerone phosphate <=> D-Glyceraldehyde 3-phosphate. D-Glyceraldehyde 3-phosphate <=> Glycerone phosphate (R01015, EC 5.3.1.1). Catalysed by triosephosphate isomerase (TIM): tpiA (RD1_2961).
(2) D-Glyceraldehyde 3-phosphate <=> 3-Phospho-D-glyceroyl phosphate. D-Glyceraldehyde 3-phosphate + Orthophosphate + NAD+ <=> 3-Phospho-D-glyceroyl phosphate + NADH + H+ (R01061, EC 1.2.1.12). Catalysed by glyceraldehyde 3-phosphate dehydrogenase (phosphorylating): gap (RD1_2880), gap (RD1_2984).
(3) 3-Phospho-D-glyceroyl phosphate <=> 3-Phospho-D-glycerate. ATP + 3-Phospho-D-glycerate <=> ADP + 3-Phospho-D-glyceroyl phosphate (R01512, EC 2.7.2.3). Catalysed by phosphoglycerate kinase: pgk (RD1_3008).
(4) 3-Phospho-D-glycerate <=> 2-Phospho-D-glycerate. 2-Phospho-D-glycerate <=> 3-Phospho-D-glycerate (R01518, EC 5.4.2.12). Catalysed by 2,3-bisphosphoglycerate-independent phosphoglycerate mutase: gpmI (RD1_0335).
(5) 2-Phospho-D-glycerate <=> Phosphoenolpyruvate. 2-Phospho-D-glycerate <=> Phosphoenolpyruvate + H2O (R00658, EC 4.2.1.11). Catalysed by enolase 1/2/3: eno (RD1_3142).
(6) Phosphoenolpyruvate => Pyruvate. ATP + Pyruvate <=> ADP + Phosphoenolpyruvate (R00200, EC 2.7.1.40). Catalysed by pyruvate kinase: pyk (RD1_1007).

## Pentose phosphate pathway, non-oxidative phase, fructose-6P => ribose-5P (module M00007, complete in this genome)
(1) D-Fructose 6-phosphate + D-Glyceraldehyde 3-phosphate <=> D-Erythrose 4-phosphate + D-Xylulose 5-phosphate (R01067, EC 2.2.1.1). Catalysed by transketolase: tktA (RD1_2982).
(2) D-Erythrose 4-phosphate + D-Fructose 6-phosphate <=> Sedoheptulose 7-phosphate + D-Glyceraldehyde 3-phosphate. Sedoheptulose 7-phosphate + D-Glyceraldehyde 3-phosphate <=> D-Erythrose 4-phosphate + D-Fructose 6-phosphate (R08575, EC 2.2.1.2). Catalysed by transaldolase: tal (RD1_2080).
(3) Sedoheptulose 7-phosphate + D-Glyceraldehyde 3-phosphate <=> D-Ribose 5-phosphate + D-Xylulose 5-phosphate (R01641, EC 2.2.1.1). Catalysed by transketolase: tktA.
(4) D-Xylulose 5-phosphate <=> D-Ribulose 5-phosphate. D-Ribulose 5-phosphate <=> D-Xylulose 5-phosphate (R01529, EC 5.1.3.1). Catalysed by ribulose-phosphate 3-epimerase: rpe (RD1_1105).
(5) D-Ribulose 5-phosphate <=> D-Ribose 5-phosphate. D-Ribose 5-phosphate <=> D-Ribulose 5-phosphate (R01056, EC 5.3.1.6). Catalysed by ribose 5-phosphate isomerase A: rpiA (RD1_1918).

## Entner-Doudoroff pathway, glucose-6P => glyceraldehyde-3P + pyruvate (module M00008, complete in this genome)
(1) beta-D-Glucose 6-phosphate => D-Glucono-1,5-lactone 6-phosphate. beta-D-Glucose 6-phosphate + NADP+ <=> D-Glucono-1,5-lactone 6-phosphate + NADPH + H+ (R02736, EC 1.1.1.363, 1.1.1.49). Catalysed by glucose-6-phosphate 1-dehydrogenase: zwf (RD1_2722).
(2) D-Glucono-1,5-lactone 6-phosphate => 6-Phospho-D-gluconate. D-Glucono-1,5-lactone 6-phosphate + H2O <=> 6-Phospho-D-gluconate (R02035, EC 3.1.1.31). Catalysed by 6-phosphogluconolactonase: pgl (RD1_2721).
(3) 6-Phospho-D-gluconate => 2-Dehydro-3-deoxy-6-phospho-D-gluconate. 6-Phospho-D-gluconate <=> 2-Dehydro-3-deoxy-6-phospho-D-gluconate + H2O (R02036, EC 4.2.1.12). Catalysed by phosphogluconate dehydratase: edd (RD1_2879).
(4) 2-Dehydro-3-deoxy-6-phospho-D-gluconate <=> D-Glyceraldehyde 3-phosphate + Pyruvate (R05605, EC 4.1.2.14). Catalysed by 2-dehydro-3-deoxyphosphogluconate aldolase / (4S)-4-hydroxy-2-oxoglutarate aldolase: eda (RD1_2878).

## Glycine cleavage system (module M00621, complete in this genome)
(1) Glycine + Lipoylprotein <=> [Protein]-S8-aminomethyldihydrolipoyllysine + CO2 (R03425, EC 1.4.4.2). Catalysed by glycine cleavage system P protein (glycine dehydrogenase): gcvP (RD1_1225).
(2) [Protein]-S8-aminomethyldihydrolipoyllysine + Tetrahydrofolate <=> Dihydrolipoylprotein + 5,10-Methylenetetrahydrofolate + Ammonia (R04125, EC 2.1.2.10). Catalysed by glycine cleavage system T protein (aminomethyltransferase): RD1_0003, gcvT (RD1_1222), RD1_3858.
(3) Dihydrolipoylprotein => Lipoylprotein. Dihydrolipoylprotein + NAD+ <=> Lipoylprotein + NADH + H+ (R03815, EC 1.8.1.4). Catalysed by dihydrolipoyl dehydrogenase: lpdA, RD1_3670.
(4) From the substrate of step 2: Glycine + Tetrahydrofolate => Ammonia + 5,10-Methylenetetrahydrofolate. Glycine + Tetrahydrofolate + NAD+ <=> 5,10-Methylenetetrahydrofolate + Ammonia + CO2 + NADH + H+ (R01221, EC 1.4.1.27). Catalysed by glycine cleavage system P protein (glycine dehydrogenase): gcvP; dihydrolipoyl dehydrogenase: lpdA, RD1_3670; glycine cleavage system T protein (aminomethyltransferase): RD1_0003, gcvT, RD1_3858; glycine cleavage system H protein: gcvH (RD1_1223).

## Serine biosynthesis, glycerate-3P => serine (module M00020, complete in this genome)
(1) 3-Phospho-D-glycerate => 3-Phosphonooxypyruvate. 3-Phospho-D-glycerate + NAD+ <=> 3-Phosphonooxypyruvate + NADH + H+ (R01513, EC 1.1.1.95). Catalysed by D-3-phosphoglycerate dehydrogenase / 2-oxoglutarate reductase: serA (RD1_0197), serA (RD1_3633).
(2) 3-Phosphonooxypyruvate => O-Phospho-L-serine. O-Phospho-L-serine + 2-Oxoglutarate <=> 3-Phosphonooxypyruvate + L-Glutamate (R04173, EC 2.6.1.52). Catalysed by phosphoserine aminotransferase: serC (RD1_0196).
(3) O-Phospho-L-serine => L-Serine. O-Phospho-L-serine + H2O <=> L-Serine + Orthophosphate (R00582, EC 3.1.3.3). Catalysed by phosphoserine phosphatase: serB (RD1_0195).

## Cysteine biosynthesis, serine => cysteine (module M00021, complete in this genome)
(1) L-Serine => O-Acetyl-L-serine. L-Serine + Acetyl-CoA <=> O-Acetyl-L-serine + CoA (R00586, EC 2.3.1.30). Catalysed by serine O-acetyltransferase: cysE (RD1_1129), cysE (RD1_3015).
(2) O-Acetyl-L-serine + Hydrogen sulfide => L-Cysteine. O-Acetyl-L-serine + Hydrogen sulfide <=> L-Cysteine + Acetate (R00897, EC 2.5.1.47). Catalysed by cysteine synthase: cysB (RD1_2299), cysK (RD1_2941), RD1_3674.

## Phosphate acetyltransferase-acetate kinase pathway, acetyl-CoA => acetate (module M00579, complete in this genome)
(1) Acetyl-CoA <=> Acetyl phosphate. Acetyl-CoA + Orthophosphate <=> CoA + Acetyl phosphate (R00230, EC 2.3.1.8). Catalysed by phosphate acetyltransferase: pta (RD1_0821).
(2) Acetyl phosphate <=> Acetate. ATP + Acetate <=> ADP + Acetyl phosphate (R00315, EC 2.7.2.1). Catalysed by acetate kinase: ackA (RD1_3831).

## CAM (Crassulacean acid metabolism), light (module M00169, complete in this genome)
(1) (S)-Malate <=> Pyruvate + CO2. (S)-Malate + NADP+ <=> Pyruvate + CO2 + NADPH + H+ (R00216, EC 1.1.1.40). Catalysed by malate dehydrogenase (oxaloacetate-decarboxylating)(NADP+): tme (RD1_0421).
(2) Pyruvate => Phosphoenolpyruvate. ATP + Pyruvate + Orthophosphate <=> AMP + Phosphoenolpyruvate + Diphosphate (R00206, EC 2.7.9.1). Catalysed by pyruvate, orthophosphate dikinase: ppdK (RD1_1948).

## Reductive pentose phosphate cycle (Calvin cycle) (module M00165, partly present)
(1) CO2 + D-Ribulose 1,5-bisphosphate => 3-Phospho-D-glycerate. Reaction R00024. No gene is listed for this step.
(2) 3-Phospho-D-glycerate <=> 3-Phospho-D-glyceroyl phosphate. Reaction R01512 (pgk), as in step 3 of module M00002.
(3) 3-Phospho-D-glyceroyl phosphate <=> D-Glyceraldehyde 3-phosphate. Reaction R01061 (gap), as in step 2 of module M00002.
(4) D-Glyceraldehyde 3-phosphate <=> Glycerone phosphate. Reaction R01015 (tpiA), as in step 1 of module M00002.
(5) D-Glyceraldehyde 3-phosphate + Glycerone phosphate <=> D-Fructose 1,6-bisphosphate. D-Fructose 1,6-bisphosphate <=> Glycerone phosphate + D-Glyceraldehyde 3-phosphate (R01068, EC 4.1.2.13). Catalysed by fructose-bisphosphate aldolase, class I: fda (RD1_2270); fructose-bisphosphate aldolase, class II: fba (RD1_0218).
(6) D-Fructose 1,6-bisphosphate => D-Fructose 6-phosphate. D-Fructose 1,6-bisphosphate + H2O <=> D-Fructose 6-phosphate + Orthophosphate (R00762, EC 3.1.3.11). Catalysed by fructose-1,6-bisphosphatase II / sedoheptulose-1,7-bisphosphatase: glpX (RD1_2537).
(7) D-Fructose 6-phosphate + D-Glyceraldehyde 3-phosphate <=> D-Erythrose 4-phosphate + D-Xylulose 5-phosphate. Reaction R01067 (tktA), as in step 1 of module M00007.
(8) D-Erythrose 4-phosphate + Glycerone phosphate => Sedoheptulose 1,7-bisphosphate. Sedoheptulose 1,7-bisphosphate <=> Glycerone phosphate + D-Erythrose 4-phosphate (R01829, EC 4.1.2.13). Catalysed by fructose-bisphosphate aldolase, class I: fda; fructose-bisphosphate aldolase, class II: fba.
(9) From the product of step 7: D-Erythrose 4-phosphate + D-Fructose 6-phosphate <=> Sedoheptulose 7-phosphate + D-Glyceraldehyde 3-phosphate. Reaction R08575 (tal), as in step 2 of module M00007.
(10) From the product of step 8: Sedoheptulose 1,7-bisphosphate => Sedoheptulose 7-phosphate. Sedoheptulose 1,7-bisphosphate + H2O <=> Sedoheptulose 7-phosphate + Orthophosphate (R01845, EC 3.1.3.11, 3.1.3.37). Catalysed by fructose-1,6-bisphosphatase II / sedoheptulose-1,7-bisphosphatase: glpX.
(11) Sedoheptulose 7-phosphate + D-Glyceraldehyde 3-phosphate <=> D-Ribose 5-phosphate + D-Xylulose 5-phosphate. Reaction R01641 (tktA), as in step 3 of module M00007.
(12) D-Ribose 5-phosphate <=> D-Ribulose 5-phosphate. Reaction R01056 (rpiA), as in step 5 of module M00007.
(13) From the product of step 11: D-Xylulose 5-phosphate <=> D-Ribulose 5-phosphate. Reaction R01529 (rpe), as in step 4 of module M00007.
(14) D-Ribulose 5-phosphate => D-Ribulose 1,5-bisphosphate. Reaction R01523. No gene is listed for this step.

## 3-Hydroxypropionate bi-cycle (module M00376, partly present)
(1) Acetyl-CoA => Malonyl-CoA. ATP + Acetyl-CoA + HCO3- <=> ADP + Orthophosphate + Malonyl-CoA (R00742, EC 6.4.1.2). Catalysed by acetyl-CoA carboxylase, biotin carboxylase subunit: accC (RD1_2851); acetyl-CoA carboxylase carboxyl transferase subunit alpha: accA (RD1_0998); acetyl-CoA carboxylase carboxyl transferase subunit beta: accD (RD1_0328); acetyl-CoA carboxylase biotin carboxyl carrier protein: accB (RD1_2850).
(2) Malonyl-CoA => 3-Oxopropanoate. Reaction R00740. No gene is listed for this step.
(3) 3-Oxopropanoate => 3-Hydroxypropanoate. Reaction R09289. No gene is listed for this step.
(4) 3-Hydroxypropanoate => 3-Hydroxypropionyl-CoA. Reaction R09286. No gene is listed for this step.
(5) 3-Hydroxypropionyl-CoA => Propenoyl-CoA. 3-Hydroxypropionyl-CoA <=> Propenoyl-CoA + H2O (R03045, EC 4.2.1.17). Catalysed by 3-hydroxyacyl-CoA dehydrogenase / enoyl-CoA hydratase / 3-hydroxybutyryl-CoA epimerase: fadJ (RD1_3973).
(6) Propenoyl-CoA => Propanoyl-CoA. Reaction R00919. No gene is listed for this step.
(7) Propanoyl-CoA => (S)-Methylmalonyl-CoA. Reaction R01859 (pccA, pccB), as in step 12 of module M00373.
(8) (S)-Methylmalonyl-CoA => (R)-Methylmalonyl-CoA. Reaction R02765 (RD1_1179), as in step 13 of module M00373.
(9) (R)-Methylmalonyl-CoA => Succinyl-CoA. Reaction R00833 (mutA), as in step 14 of module M00373.
(10) Succinyl-CoA <=> Succinate. Reaction R00406. No gene is listed for this step.
(11) Succinate <=> Fumarate. Reaction R02164 (sdhA, sdhB, sdhC, sdhD), as in step 8 of module M00009.
(12) Fumarate <=> (S)-Malate. Reaction R01082 (fumC), as in step 9 of module M00009.
(13) (S)-Malate <=> L-Malyl-CoA. Reaction R00406. No gene is listed for this step.
(14) L-Malyl-CoA <=> Acetyl-CoA + Glyoxylate. Reaction R00473 (citE, mclA), as in step 10 of module M00373.
(15) From the product of step 6: Propanoyl-CoA <=> L-erythro-3-Methylmalyl-CoA. Reaction R00934 (citE, mclA), as in step 9 of module M00373.
(16) L-erythro-3-Methylmalyl-CoA <=> 2-Methylfumaryl-CoA. Reaction R05076 (RD1_1623), as in step 8 of module M00373.
(17) 2-Methylfumaryl-CoA => 3-Methylfumaryl-CoA. Reaction R09283. No gene is listed for this step.
(18) 3-Methylfumaryl-CoA => (3S)-Citramalyl-CoA. Reaction R09282. No gene is listed for this step.
(19) (3S)-Citramalyl-CoA <=> Acetyl-CoA + Pyruvate (R00237, EC 4.1.3.25). Catalysed by malyl-CoA/(S)-citramalyl-CoA lyase: citE, mclA.

## Pentose phosphate pathway (Pentose phosphate cycle) (module M00004, partly present)
(1) beta-D-Glucose 6-phosphate => D-Glucono-1,5-lactone 6-phosphate. Reaction R02736 (zwf), as in step 1 of module M00008. Alternatively: beta-D-Glucose 6-phosphate + NAD+ <=> D-Glucono-1,5-lactone 6-phosphate + NADH + H+ (R10907, EC 1.1.1.363). Catalysed by glucose-6-phosphate 1-dehydrogenase: zwf.
(2) D-Glucono-1,5-lactone 6-phosphate => 6-Phospho-D-gluconate. Reaction R02035 (pgl), as in step 2 of module M00008.
(3) 6-Phospho-D-gluconate => D-Ribulose 5-phosphate. Reaction R01528 or R10221. No gene is listed for this step.
(4) D-Ribulose 5-phosphate <=> D-Xylulose 5-phosphate. Reaction R01529 (rpe), as in step 4 of module M00007.
(5) From the product of step 3: D-Ribulose 5-phosphate <=> D-Ribose 5-phosphate. Reaction R01056 (rpiA), as in step 5 of module M00007.
(6) D-Ribose 5-phosphate + D-Xylulose 5-phosphate <=> Sedoheptulose 7-phosphate + D-Glyceraldehyde 3-phosphate. Reaction R01641 (tktA), as in step 3 of module M00007.
(7) Sedoheptulose 7-phosphate + D-Glyceraldehyde 3-phosphate <=> D-Erythrose 4-phosphate + D-Fructose 6-phosphate. Reaction R08575 (tal), as in step 2 of module M00007.
(8) D-Erythrose 4-phosphate + D-Xylulose 5-phosphate <=> D-Fructose 6-phosphate + D-Glyceraldehyde 3-phosphate. Reaction R01067 (tktA), as in step 1 of module M00007.
(9) D-Fructose 6-phosphate <=> alpha-D-Glucose 6-phosphate. alpha-D-Glucose 6-phosphate <=> D-Fructose 6-phosphate (R13199, EC 5.3.1.9). Catalysed by glucose-6-phosphate isomerase: pgi (RD1_2720).
(10) alpha-D-Glucose 6-phosphate <=> beta-D-Glucose 6-phosphate (R02739, EC 5.3.1.9). Catalysed by glucose-6-phosphate isomerase: pgi.

## Formaldehyde assimilation, serine pathway (module M00346, partly present)
(1) Glycine => L-Serine. 5,10-Methylenetetrahydrofolate + Glycine + H2O <=> Tetrahydrofolate + L-Serine (R00945, EC 2.1.2.1). Catalysed by glycine hydroxymethyltransferase: glyA (RD1_1165), glyA (RD1_3991), glyA (RD1_4249).
(2) L-Serine => Hydroxypyruvate. L-Serine + Glyoxylate <=> Hydroxypyruvate + Glycine (R00588, EC 2.6.1.45). Catalysed by alanine-glyoxylate transaminase / serine-glyoxylate transaminase / serine-pyruvate transaminase: sgaA (RD1_1750), sgaA (RD1_2892).
(3) Hydroxypyruvate => D-Glycerate. Reaction R01388. No gene is listed for this step.
(4) D-Glycerate => 2-Phospho-D-glycerate. D-Glycerate + ATP <=> 2-Phospho-D-glycerate + ADP (R08572, EC 2.7.1.165). Catalysed by glycerate 2-kinase: ttuD (RD1_1981), RD1_4241.
(5) 2-Phospho-D-glycerate <=> Phosphoenolpyruvate. Reaction R00658 (eno), as in step 5 of module M00002.
(6) Phosphoenolpyruvate => Oxaloacetate. Orthophosphate + Oxaloacetate <=> H2O + Phosphoenolpyruvate + CO2 (R00345, EC 4.1.1.31). Catalysed by phosphoenolpyruvate carboxylase: ppc (RD1_4248).
(7) Oxaloacetate <=> (S)-Malate. Reaction R00342 (mdh), as in step 10 of module M00009.
(8) (S)-Malate => L-Malyl-CoA. ATP + (S)-Malate + CoA <=> ADP + Orthophosphate + L-Malyl-CoA (R01256, EC 6.2.1.9). Catalysed by malate-CoA ligase subunit alpha: mtkB (RD1_1163), mtkB (RD1_4246); malate-CoA ligase subunit beta: mtkA, mtkA (RD1_1162).
(9) L-Malyl-CoA <=> Glyoxylate. Reaction R00473 (citE, mclA), as in step 10 of module M00373.
(10) Glyoxylate => Glycine. Reaction R00588 (sgaA), as in step 2 of module M00346.

## Further reactions
Crotonoyl-CoA <=> (S)-3-Hydroxybutanoyl-CoA. (S)-3-Hydroxybutanoyl-CoA <=> Crotonoyl-CoA + H2O (R03026, EC 4.2.1.150, 4.2.1.17). Catalysed by short-chain-enoyl-CoA hydratase: RD1_0205, RD1_0509; 3-hydroxyacyl-CoA dehydrogenase / enoyl-CoA hydratase / 3-hydroxybutyryl-CoA epimerase: fadJ.
(S)-3-Hydroxybutanoyl-CoA <=> Acetoacetyl-CoA. (S)-3-Hydroxybutanoyl-CoA + NAD+ <=> Acetoacetyl-CoA + NADH + H+ (R01975, EC 1.1.1.35). Catalysed by 3-hydroxyacyl-CoA dehydrogenase / enoyl-CoA hydratase / 3-hydroxybutyryl-CoA epimerase: fadJ.
Pyruvate => Oxaloacetate. ATP + Pyruvate + HCO3- <=> ADP + Orthophosphate + Oxaloacetate (R00344, EC 6.4.1.1). Catalysed by pyruvate carboxylase: pyc (RD1_3376).
alpha-D-Glucose => alpha-D-Glucose 6-phosphate. ATP + alpha-D-Glucose <=> ADP + alpha-D-Glucose 6-phosphate (R01786, EC 2.7.1.2). Catalysed by glucokinase: glk (RD1_3776).
Glyoxylate + L-Glutamate => 2-Oxoglutarate + Glycine. Glycine + 2-Oxoglutarate <=> Glyoxylate + L-Glutamate (R00372, EC 2.6.1.44). Catalysed by alanine-glyoxylate transaminase / serine-glyoxylate transaminase / serine-pyruvate transaminase: sgaA.
Glyoxylate => Glycine. L-Alanine + Glyoxylate <=> Pyruvate + Glycine (R00369, EC 2.6.1.44). Catalysed by alanine-glyoxylate transaminase / serine-glyoxylate transaminase / serine-pyruvate transaminase: sgaA.
Acetate => Acetyl-CoA. ATP + Acetate + CoA <=> AMP + Diphosphate + Acetyl-CoA (R00235, EC 6.2.1.1). Catalysed by acetyl-CoA synthetase: acsA (RD1_1117), acsA (RD1_2332).
Formate + Tetrahydrofolate => 10-Formyltetrahydrofolate. Tetrahydrofolate + Formate + ATP <=> ADP + Orthophosphate + 10-Formyltetrahydrofolate (R00943, EC 6.3.4.3). Catalysed by formate--tetrahydrofolate ligase: fhs (RD1_4235).
10-Formyltetrahydrofolate => 5,10-Methenyltetrahydrofolate. 5,10-Methenyltetrahydrofolate + H2O <=> 10-Formyltetrahydrofolate + H+ (R01655, EC 3.5.4.9). Catalysed by methylenetetrahydrofolate dehydrogenase (NADP+) / methenyltetrahydrofolate cyclohydrolase: folD (RD1_2105), folD (RD1_4236), folD (RD1_4237).
5,10-Methenyltetrahydrofolate => 5,10-Methylenetetrahydrofolate. 5,10-Methylenetetrahydrofolate + NADP+ <=> 5,10-Methenyltetrahydrofolate + NADPH (R01220, EC 1.5.1.5). Catalysed by methylenetetrahydrofolate dehydrogenase (NADP+) / methenyltetrahydrofolate cyclohydrolase: folD.
5,10-Methylenetetrahydrofolate => 5-Methyltetrahydrofolate. 5-Methyltetrahydrofolate + NAD+ <=> 5,10-Methylenetetrahydrofolate + NADH + H+ (R07168, EC 1.5.1.54). Catalysed by methylenetetrahydrofolate reductase (NADH): metF (RD1_1762), metF (RD1_3056).
3-Oxopropanoate => Acetyl-CoA. 3-Oxopropanoate + CoA + NAD+ <=> Acetyl-CoA + CO2 + NADH + H+ (R00705, EC 1.2.1.18, 1.2.1.27). Catalysed by malonate-semialdehyde dehydrogenase (acetylating) / methylmalonate-semialdehyde dehydrogenase: mmsA (RD1_2990).
3-Oxopropanoate => Acetyl-CoA. 3-Oxopropanoate + CoA + NADP+ <=> Acetyl-CoA + CO2 + NADPH + H+ (R00706, EC 1.2.1.18). Catalysed by malonate-semialdehyde dehydrogenase (acetylating) / methylmalonate-semialdehyde dehydrogenase: mmsA.
Trimethylamine => 2-(Methylthio)ethanesulfonate. Trimethylamine + Coenzyme M <=> 2-(Methylthio)ethanesulfonate + Dimethylamine (R09124, EC 2.1.1.250). Catalysed by trimethylamine---corrinoid protein Co-methyltransferase: RD1_1344, RD1_2530, RD1_2777, RD1_3188.
2-Dehydro-3-deoxy-D-gluconate => 2-Dehydro-3-deoxy-6-phospho-D-gluconate. ATP + 2-Dehydro-3-deoxy-D-gluconate <=> ADP + 2-Dehydro-3-deoxy-6-phospho-D-gluconate (R01541, EC 2.7.1.45). Catalysed by 2-dehydro-3-deoxygluconokinase: kdgK (RD1_0669).
Oxaloacetate => Phosphoenolpyruvate. ATP + Oxaloacetate <=> ADP + Phosphoenolpyruvate + CO2 (R00341, EC 4.1.1.49). Catalysed by phosphoenolpyruvate carboxykinase (ATP): pckA (RD1_1376).
D-Ribose 5-phosphate <=> 5-Phospho-alpha-D-ribose 1-diphosphate. ATP + D-Ribose 5-phosphate <=> AMP + 5-Phospho-alpha-D-ribose 1-diphosphate (R01049, EC 2.7.6.1). Catalysed by ribose-phosphate pyrophosphokinase: RD1_3528.
2-Oxoglutarate <=> L-Glutamate. L-Glutamate + NADP+ + H2O <=> 2-Oxoglutarate + Ammonia + NADPH + H+ (R00248, EC 1.4.1.3). Catalysed by glutamate dehydrogenase (NAD(P)+): gill (RD1_1787).
(Z)-But-2-ene-1,2,3-tricarboxylate <=> (2S,3R)-3-Hydroxybutane-1,2,3-tricarboxylate. (2S,3R)-3-Hydroxybutane-1,2,3-tricarboxylate <=> (Z)-But-2-ene-1,2,3-tricarboxylate + H2O (R04425, EC 4.2.1.99). Catalysed by aconitate hydratase A / 2-methylisocitrate dehydratase: acnA.
(S)-Malate <=> Acetyl-CoA + Glyoxylate. (S)-Malate + CoA <=> Acetyl-CoA + H2O + Glyoxylate (R00472, EC 2.3.3.9). Catalysed by malate synthase: glcB (RD1_3325).
Pyruvate => Acetyl-CoA. Pyruvate + CoA + NAD+ <=> Acetyl-CoA + CO2 + NADH + H+ (R00209, EC 1.2.1.104). Catalysed by pyruvate dehydrogenase E1 component subunit alpha: pdhA (RD1_3011); pyruvate dehydrogenase E1 component subunit beta: pdhB (RD1_3013); dihydrolipoyl dehydrogenase: lpdA, RD1_3670; pyruvate dehydrogenase E2 component (dihydrolipoyllysine-residue acetyltransferase): pdhC (RD1_3014).
(S)-3-Hydroxybutanoyl-CoA <=> Acetoacetyl-CoA. (S)-3-Hydroxybutanoyl-CoA + NADP+ <=> Acetoacetyl-CoA + NADPH + H+ (R01976, EC 1.1.1.157). Catalysed by 3-hydroxybutyryl-CoA dehydrogenase: bhbD (RD1_1385).
2-Oxoglutarate => Succinyl-CoA. 2-Oxoglutarate + CoA + NAD+ <=> Succinyl-CoA + CO2 + NADH + H+ (R08549, EC 1.2.1.105). Catalysed by 2-oxoglutarate dehydrogenase E1 component: sucA; dihydrolipoyl dehydrogenase: lpdA, RD1_3670; 2-oxoglutarate dehydrogenase E2 component (dihydrolipoamide succinyltransferase): sucB.
alpha-D-Glucose 6-phosphate <=> beta-D-Fructose 6-phosphate (R02740, EC 5.3.1.9). Catalysed by glucose-6-phosphate isomerase: pgi.
L-Serine => Ammonia + Pyruvate. L-Serine <=> Pyruvate + Ammonia (R00220, EC 4.3.1.17, 4.3.1.19). Catalysed by L-serine dehydratase: sdaA (RD1_1917); threonine dehydratase: ilvA (RD1_0416), srr (RD1_2891), RD1_3931.
Formate => CO2. Formate + NAD+ <=> H+ + CO2 + NADH (R00519, EC 1.17.1.9). Catalysed by formate dehydrogenase major subunit: fdhA (RD1_2897), fdhA (RD1_4234); formate dehydrogenase iron-sulfur subunit: fdhB (RD1_2896); formate dehydrogenase subunit gamma: fdhI (RD1_2895); formate dehydrogenase beta subunit: fdhB (RD1_4233).
Dimethylamine => Methylamine. Dimethylamine + H2O + Electron-transferring flavoprotein <=> Methylamine + Formaldehyde + Reduced electron-transferring flavoprotein (R01588, EC 1.5.8.1). Catalysed by dimethylamine/trimethylamine dehydrogenase: tmd (RD1_4141).
Trimethylamine => Dimethylamine. Trimethylamine + H2O + Electron-transferring flavoprotein <=> Dimethylamine + Formaldehyde + Reduced electron-transferring flavoprotein (R02511, EC 1.5.8.2). Catalysed by dimethylamine/trimethylamine dehydrogenase: tmd.
Formaldehyde => Formate. S-Formylglutathione + H2O <=> Formate + Glutathione (R00527, EC 3.1.2.12). Catalysed by S-formylglutathione hydrolase: fghA (RD1_0320), RD1_0888.
Formaldehyde => Formate. S-(Hydroxymethyl)glutathione + NAD+ <=> S-Formylglutathione + NADH + H+ (R06983, EC 1.1.1.284). Catalysed by S-(hydroxymethyl)glutathione dehydrogenase / alcohol dehydrogenase: flhA (RD1_0887), flhA (RD1_3806).
Formamide => Formate + Ammonia. Formamide + H2O <=> Formate + Ammonia (R00524, EC 3.5.1.49). Catalysed by formamidase: fmdA (RD1_3602).
D-Glucono-1,5-lactone => D-Gluconic acid. D-Glucono-1,5-lactone + H2O <=> D-Gluconic acid (R01519, EC 3.1.1.17). Catalysed by gluconolactonase: gnl (RD1_0868), gnl (RD1_3716).

## Modules complete in this genome
Serine biosynthesis, glycerate-3P => serine (M00020)
Cysteine biosynthesis, serine => cysteine (M00021)
Citrate cycle, first carbon oxidation, oxaloacetate => 2-oxoglutarate (M00010)
Citrate cycle, second carbon oxidation, 2-oxoglutarate => oxaloacetate (M00011)
Glycolysis, core module involving three-carbon compounds (M00002)
PRPP biosynthesis, ribose-5P => PRPP (M00005)
Pentose phosphate pathway, non-oxidative phase, fructose-6P => ribose-5P (M00007)
Entner-Doudoroff pathway, glucose-6P => glyceraldehyde-3P + pyruvate (M00008)
Citrate cycle (TCA cycle, Krebs cycle) (M00009)
Ethylmalonyl pathway (M00373)
Propanoyl-CoA metabolism, propanoyl-CoA => succinyl-CoA (M00741)
Glycine cleavage system (M00621)
Phosphate acetyltransferase-acetate kinase pathway, acetyl-CoA => acetate (M00579)
CAM (Crassulacean acid metabolism), dark (M00168)
Pyruvate oxidation, pyruvate => acetyl-CoA (M00307)
CAM (Crassulacean acid metabolism), light (M00169)
